Arginine and proline metabolism - Wolbachia endosymbiont of Culex quinquefasciatus Pel
KEGG pathway wpi00330
Organism: Wolbachia endosymbiont of Culex quinquefasciatus Pel (Prokaryotes > Bacteria > Alphaproteobacteria > Wolbachia)
Projected from a reference pathway through KEGG orthologs, so not all of it need apply to this organism.
Class: Metabolism > Amino acid metabolism

## Proline degradation, proline => glutamate (module M00970, complete in this genome)
1. L-Proline => (S)-1-Pyrroline-5-carboxylate. L-Proline + Quinone <=> (S)-1-Pyrroline-5-carboxylate + Hydroquinone (R01253, EC 1.5.5.2). Catalysed by RHH-type transcriptional regulator, proline utilization regulon repressor / proline dehydrogenase / delta 1-pyrroline-5-carboxylate dehydrogenase: putA (WP1090).
2. (S)-1-Pyrroline-5-carboxylate <=> L-Glutamate 5-semialdehyde. L-Glutamate 5-semialdehyde <=> (S)-1-Pyrroline-5-carboxylate + H2O (R03314). Non-enzymatic.
3. L-Glutamate 5-semialdehyde => L-Glutamate. L-Glutamate 5-semialdehyde + NADP+ + H2O <=> L-Glutamate + NADPH + H+ (R13148, EC 1.2.1.88). Catalysed by RHH-type transcriptional regulator, proline utilization regulon repressor / proline dehydrogenase / delta 1-pyrroline-5-carboxylate dehydrogenase: putA.

## Further reactions
* L-Glutamate 5-semialdehyde => L-Glutamate. L-Glutamate 5-semialdehyde + NAD+ + H2O <=> L-Glutamate + NADH + H+ (R00245, EC 1.2.1.88). Catalysed by RHH-type transcriptional regulator, proline utilization regulon repressor / proline dehydrogenase / delta 1-pyrroline-5-carboxylate dehydrogenase: putA.
* (S)-1-Pyrroline-5-carboxylate => L-Glutamate. (S)-1-Pyrroline-5-carboxylate + NAD+ + 2 H2O <=> L-Glutamate + NADH + H+ (R00707, EC 1.2.1.88). Catalysed by RHH-type transcriptional regulator, proline utilization regulon repressor / proline dehydrogenase / delta 1-pyrroline-5-carboxylate dehydrogenase: putA.
* L-4-Hydroxyglutamate semialdehyde => L-erythro-4-Hydroxyglutamate. L-erythro-4-Hydroxyglutamate + NADH + H+ <=> L-4-Hydroxyglutamate semialdehyde + NAD+ + H2O (R05051, EC 1.2.1.88). Catalysed by RHH-type transcriptional regulator, proline utilization regulon repressor / proline dehydrogenase / delta 1-pyrroline-5-carboxylate dehydrogenase: putA.
* L-erythro-4-Hydroxyglutamate => (4R)-4-Hydroxy-2-oxoglutarate. L-erythro-4-Hydroxyglutamate + 2-Oxoglutarate <=> (4R)-4-Hydroxy-2-oxoglutarate + L-Glutamate (R05052, EC 2.6.1.1). Catalysed by aspartate aminotransferase: aspC (WP0841).
* L-1-Pyrroline-3-hydroxy-5-carboxylate => L-erythro-4-Hydroxyglutamate. L-1-Pyrroline-3-hydroxy-5-carboxylate + NAD+ + 2 H2O <=> L-erythro-4-Hydroxyglutamate + NADH + H+ (R04444, EC 1.2.1.88). Catalysed by RHH-type transcriptional regulator, proline utilization regulon repressor / proline dehydrogenase / delta 1-pyrroline-5-carboxylate dehydrogenase: putA.
* L-1-Pyrroline-3-hydroxy-5-carboxylate => L-erythro-4-Hydroxyglutamate. L-1-Pyrroline-3-hydroxy-5-carboxylate + NADP+ + 2 H2O <=> L-erythro-4-Hydroxyglutamate + NADPH + H+ (R04445, EC 1.2.1.88). Catalysed by RHH-type transcriptional regulator, proline utilization regulon repressor / proline dehydrogenase / delta 1-pyrroline-5-carboxylate dehydrogenase: putA.

## Modules complete in this genome
* Proline degradation, proline => glutamate (M00970)
